One subsystem of AGORA2 Streptococcus pneumoniae GA02254, a genome-scale metabolic model of Streptococcus pneumoniae GA02254, version 2.01: 4 reactions and 2 genes.

1. L-Glutamate 5-Semialdehyde Dehydratase (Spontaneous)
   L-Glutamate 5-semialdehyde → 1-Pyrroline-5-carboxylate + H2O + H+  (cytosol)
   Rhea 28237; KEGG R03314; MetaNetX MNXR99897

2. ornithine carbamoyltransferase, EC 2.1.3.3
   Carbamoyl phosphate + Ornithine ⇌ L-citrulline + H+ + phosphate  (cytosol)
   Genes: 760742.3.2141_21.peg
   MetaNetX MNXR51003

3. Ornithine Decarboxylase, EC 4.1.1.17
   H+ + Ornithine → CO2 + Putrescine  (cytosol)
   Rhea 22967; KEGG R00670; MetaNetX MNXR102209

4. Spermidine Synthase, EC 2.5.1.16
   S-Adenosylmethioninamine + Putrescine → 5-Methylthioadenosine + H+ + Spermidine  (cytosol)
   Genes: SPAR1_RS07260
   KEGG R01920; MetaNetX MNXR95860

Genes: 760742.3.2141_21.peg, SPAR1_RS07260

Subsystem: Urea cycle